Cardiolipin Biosynthesis CL(i-15:0/18:2(9Z,11Z)/i-21:0/i-22:0) (SMP0324387)

Organism: Mus musculus
Category: Metabolite Pathway / Metabolic

Summary
Cardiolipin (CL) is an important component of the inner mitochondrial membrane where it constitutes about 20% of the total lipid composition. It is essential for the optimal function of numerous enzymes that are involved in mitochondrial energy metabolism (Wikipedia). Cardiolipin biosynthesis occurs mainly in the mitochondria, but there also exists an alternative synthesis route for CDP-diacylglycerol that takes place in the endoplasmic reticulum. This second route may supplement this pathway. All membrane-localized enzymes are coloured dark green in the image. First, dihydroxyacetone phosphate (or glycerone phosphate) from glycolysis is used by the cytosolic enzyme glycerol-3-phosphate dehydrogenase [NAD(+)] to synthesize sn-glycerol 3-phosphate. Second, the mitochondrial outer membrane enzyme glycerol-3-phosphate acyltransferase esterifies an acyl-group to the sn-1 position of sn-glycerol 3-phosphate to form 1-acyl-sn-glycerol 3-phosphate (lysophosphatidic acid or LPA). Third, the enzyme 1-acyl-sn-glycerol-3-phosphate acyltransferase converts LPA into phosphatidic acid (PA or 1,2-diacyl-sn-glycerol 3-phosphate) by esterifying an acyl-group to the sn-2 position of the glycerol backbone. PA is then transferred to the inner mitochondrial membrane to continue cardiolipin synthesis. Fourth, magnesium-dependent phosphatidate cytidylyltransferase catalyzes the conversion of PA into CDP-diacylglycerol. Fifth, CDP-diacylglycerol--glycerol-3-phosphate 3-phosphatidyltransferase synthesizes phosphatidylglycerophosphate (PGP). Sixth, phosphatidylglycerophosphatase and protein-tyrosine phosphatase dephosphorylates PGP to form phosphatidylglycerol (PG). Last, cardiolipin synthase catalyzes the synthesis of cardiolipin by transferring a phosphatidyl group from a second CDP-diacylglycerol to PG. It requires a divalent metal cation cofactor.

References
PMID 3027100, PMID 3755721, PMID 3015943, PMID 1721057, PMID 16682971, PMID 16141072